One subsystem of Model Exported from COBRA Toolbox (hongzhonglu/yeast_GEM_multi_omics_analysis), a genome-scale metabolic model of Saccharomyces cerevisiae S288C: 4 reactions and 1 gene.

1. H+ transport, mitochondrion-mitochondrial membrane
   H+ (s_0799) <=> H+ (s_3094)  (cytoplasm)

2. glycerol 3-phosphate transport, mitochondrion-mitochondrial membrane
   glycerol 3-phosphate (s_0770) <=> glycerol 3-phosphate (s_3218)  (cytoplasm)

3. CTP transport, mitochondrion-mitochondrial membrane
   CTP (s_0541) <=> CTP (s_3093)  (cytoplasm)
   Genes: RIM2 [YBR192W]

4. diphosphate transport, mitochondrion-mitochondrial membrane
   diphosphate (s_0636) <=> diphosphate (s_3095)  (cytoplasm)

Subsystem: Transport [m, mm]